Carbon fixation pathways in prokaryotes in Oligotropha carboxidovorans (strain ATCC 49405 / DSM 1227 / OM5)
Subsystem of Path2Models BMID000000140297, a genome-scale metabolic model of Oligotropha carboxidovorans (strain ATCC 49405 / DSM 1227 / OM5). It holds 32 reactions and 73 genes.
The model assigns no subsystems; reactions are grouped by the KEGG pathway of their KEGG reaction, so a group may be only a fragment of its pathway. Arrows are two-way because the pipeline did not curate directions.

1. Succinate:CoA ligase (ADP-forming), EC 6.2.1.4, 6.2.1.5
   ADP + phosphate + succinyl-CoA(5-) <=> CoA + succinate(2-) + ATP  (intracellular)
   Genes: OCAR_6554 or OCAR_6555 or OCAR_6565 or OCAR_6566 or OCAR_6736 or OCAR_6737

2. Succinate:(acceptor) oxidoreductase, EC 1.3.5.1, 1.3.99.1
   H(+) + succinate(2-) + FAD <=> H(+) + FADH2 + fumarate(2-)  (intracellular)
   Genes: OCAR_4287 or OCAR_4288 or OCAR_4289 or OCAR_4290

3. (S)-malate hydro-lyase (fumarate-forming), EC 4.2.1.2
   H2O + fumarate(2-) <=> (S)-malate  (intracellular)
   Genes: OCAR_5274 or OCAR_5410 or MetaCyc_GJPZ_2570_MONOMER or MetaCyc_GJPZ_2698_MONOMER

4. (S)-malate:NAD+ oxidoreductase, EC 1.1.1.299, 1.1.1.37, 1.1.1.38
   H(+) + NADH(2-) + oxaloacetate <=> NAD(+) + (S)-malate  (intracellular)
   Genes: OCAR_4581 or MetaCyc_GJPZ_3361_MONOMER

5. succinyl-CoA:malate CoA-transferase, EC 2.8.3.-
   succinyl-CoA(5-) + (S)-malate <=> (S)-malyl-CoA + succinate(2-)  (intracellular)
   Genes: OCAR_6554 or OCAR_6555 or OCAR_6565 or OCAR_6566 or OCAR_6736 or OCAR_6737

6. (3S)-3-carboxy-3-hydroxypropanoyl-CoA glyoxylate-lyase (acetyl-CoA-forming), EC 4.1.3.24
   acetyl-CoA(4-) + glyoxylate <=> (S)-malyl-CoA  (intracellular)
   Genes: MetaCyc_GJPZ_243_MONOMER

7. (S)-3-Hydroxybutanoyl-CoA:NAD+ oxidoreductase, EC 1.1.1.157, 1.1.1.211, 1.1.1.35
   H(+) + NADH(2-) + acetoacetyl-CoA(4-) <=> (S)-3-hydroxybutanoyl-CoA(4-) + NAD(+)  (intracellular)
   Genes: OCAR_5223 or OCAR_4755

8. (S)-3-Hydroxybutanoyl-CoA hydro-lyase, EC 4.2.1.-, 4.2.1.116, 4.2.1.17, 4.2.1.55
   H2O + crotonoyl-CoA(4-) <=> (S)-3-hydroxybutanoyl-CoA(4-)  (intracellular)
   Genes: OCAR_5223 or MetaCyc_GJPZ_1189_MONOMER or MetaCyc_GJPZ_1295_MONOMER or MetaCyc_GJPZ_1371_MONOMER or MetaCyc_GJPZ_1960_MONOMER

9. 5-methyltetrahydrofolate:NAD+ oxidoreductase, EC 1.5.1.20
   H(+) + NADH(2-) + (6R)-5,10-methylenetetrahydrofolate <=> 5-methyltetrahydrofolate(2-) + NAD(+)  (intracellular)
   Genes: OCAR_7438 or MetaCyc_GJPZ_694_MONOMER

10. isocitrate hydro-lyase (cis-aconitate-forming), EC 4.2.1.3
   H2O + cis-aconitate(3-) <=> isocitrate(3-)  (intracellular)
   Genes: OCAR_4571

11. Isocitrate:NADP+ oxidoreductase (decarboxylating), EC 1.1.1.42
   CO(2) + 2-oxoglutarate + NADPH <=> NADP(+) + isocitrate(3-)  (intracellular)
   Genes: OCAR_5440

12. 3-oxopropanoate:NADP+ oxidoreductase (CoA-malonylating), EC 1.2.1.-, 1.2.1.18, 1.2.1.75
   H(+) + malonyl-CoA(5-) + NADPH <=> CoA + 3-oxopropanoate + NADP(+)  (intracellular)
   Genes: OCAR_6889 or OCAR_7504

13. 5,10-methylenetetrahydrofolate:NADP+ oxidoreductase, EC 1.5.1.5
   (6R)-5,10-methylenetetrahydrofolate + NADP(+) <=> (6R)-5,10-methenyltetrahydrofolate + NADPH  (intracellular)
   Genes: OCAR_4309 or MetaCyc_GJPZ_215_MONOMER

14. 5,10-Methenyltetrahydrofolate 5-hydrolase (decyclizing), EC 3.5.4.9, 6.3.4.3
   H2O + (6R)-5,10-methenyltetrahydrofolate <=> H(+) + 10-formyltetrahydrofolate(2-)  (intracellular)
   Genes: OCAR_4309 or MetaCyc_GJPZ_215_MONOMER

15. Formate:tetrahydrofolate ligase (ADP-forming), EC 3.5.4.9, 6.3.4.3
   ATP + formate + (6S)-5,6,7,8-tetrahydrofolate <=> 10-formyltetrahydrofolate(2-) + ADP + phosphate  (intracellular)
   Genes: OCAR_4337 or OCAR_6344 or MetaCyc_GJPZ_215_MONOMER

16. formate:NADP+ oxidoreductase, EC 1.2.1.2, 1.2.1.43
   formate + NADP(+) <=> CO(2) + NADPH  (intracellular)
   Genes: OCAR_5161 or OCAR_5288 or OCAR_6702 or OCAR_6768 or OCAR_6769 or MetaCyc_GJPZ_2807_MONOMER

17. phosphate:oxaloacetate carboxy-lyase (adding phosphate;phosphoenolpyruvate-forming), EC 4.1.1.31
   H(+) + oxaloacetate + phosphate <=> CO(2) + H2O + phosphoenolpyruvate  (intracellular)
   Genes: OCAR_5313 or OCAR_7573

18. pyruvate:ferredoxin 2-oxidoreductase (CoA-acetylating), EC 1.2.7.-, 1.2.7.1
   H(+) + CO(2) + reduced ferredoxin + acetyl-CoA(4-) <=> CoA + oxidized ferredoxin + pyruvate  (intracellular)
   Genes: OCAR_4585 or OCAR_6281 or OCAR_6284 or OCAR_6285 or OCAR_6286 or OCAR_7092

19. 2-oxoglutarate:ferredoxin oxidoreductase (decarboxylating), EC 1.2.7.3
   2 H(+) + CO(2) + 2 reduced ferredoxin + succinyl-CoA(5-) <=> CoA + 2 oxidized ferredoxin + 2-oxoglutarate  (intracellular)
   Genes: OCAR_4582 or OCAR_4583 or OCAR_4585 or OCAR_6281

20. ATP:pyruvate,phosphate phosphotransferase, EC 2.7.9.1
   pyruvate + ATP + phosphate <=> H(+) + diphosphate(3-) + AMP + phosphoenolpyruvate  (intracellular)
   Genes: OCAR_6946 or MetaCyc_GJPZ_1138_MONOMER

21. ATP:pyruvate,water phosphotransferase, EC 2.7.9.2
   H2O + pyruvate + ATP <=> 2 H(+) + AMP + phosphoenolpyruvate + phosphate  (intracellular)
   Genes: OCAR_5083 or OCAR_6558

22. Acetate:CoA ligase (AMP-forming), EC 6.2.1.1
   diphosphate(3-) + AMP + acetyl-CoA(4-) <=> CoA + acetate + ATP  (intracellular)
   Genes: OCAR_4330 or MetaCyc_GJPZ_195_MONOMER

23. ATP:acetate phosphotransferase, EC 2.7.2.1, 2.7.2.15
   acetyl phosphate(2-) + ADP <=> acetate + ATP  (intracellular)
   Genes: OCAR_4865 or MetaCyc_GJPZ_3083_MONOMER

24. Pyruvate:carbon-dioxide ligase (ADP-forming), EC 6.4.1.1
   pyruvate + ATP + bicarbonate <=> H(+) + oxaloacetate + ADP + phosphate  (intracellular)
   Genes: MetaCyc_GJPZ_2045_MONOMER

25. acetyl-CoA:oxaloacetate C-acetyltransferase [(pro-S)-carboxymethyl-forming, ADP-phosphorylating], EC 2.3.3.8, 4.1.3.6
   CoA + citrate + ATP <=> acetyl-CoA(4-) + oxaloacetate + ADP + phosphate  (intracellular)
   Genes: OCAR_5971 or OCAR_4277

26. Acetyl-CoA:acetyl-CoA C-acetyltransferase, EC 2.3.1.16, 2.3.1.9
   CoA + acetoacetyl-CoA(4-) <=> 2 acetyl-CoA(4-)  (intracellular)
   Genes: OCAR_4107 or OCAR_4991 or OCAR_5222 or OCAR_7442

27. acetyl-CoA:phosphate acetyltransferase, EC 2.3.1.8
   CoA + acetyl phosphate(2-) <=> acetyl-CoA(4-) + phosphate  (intracellular)
   Genes: OCAR_4864 or MetaCyc_GJPZ_1327_MONOMER or MetaCyc_GJPZ_3084_MONOMER

28. Acetyl-CoA:carbon-dioxide ligase (ADP-forming), EC 6.4.1.2
   H(+) + malonyl-CoA(5-) + ADP + phosphate <=> acetyl-CoA(4-) + ATP + bicarbonate  (intracellular)
   Genes: OCAR_4079 or OCAR_4479 or OCAR_5979 or OCAR_5980

29. (3S)-citryl-CoA oxaloacetate-lyase (acetyl-CoA-forming), EC 4.1.3.34
   acetyl-CoA(4-) + oxaloacetate <=> (3S)-citryl-CoA(6-)  (intracellular)
   Genes: MetaCyc_GJPZ_243_MONOMER

30. citrate hydro-lyase (cis-aconitate-forming), EC 4.2.1.3, 4.2.1.4
   H2O + cis-aconitate(3-) <=> citrate  (intracellular)
   Genes: OCAR_4571 or MetaCyc_GJPZ_3371_MONOMER

31. Methylmalonyl-CoA epimerase, EC 5.1.99.1
   (R)-methylmalonyl-CoA(5-) <=> (S)-methylmalonyl-CoA(5-)  (intracellular)
   Genes: OCAR_5939

32. 3-Hydroxypropionyl-CoA hydro-lyase, EC 4.2.1.116, 4.2.1.17
   H2O + acryloyl-CoA(4-) <=> 3-hydroxypropanoyl-CoA(4-)  (intracellular)
   Genes: OCAR_5223

Genes: OCAR_4330, MetaCyc_GJPZ_195_MONOMER, OCAR_6554, OCAR_6555, OCAR_6565, OCAR_6566, OCAR_6736, OCAR_6737, OCAR_5274, OCAR_5410, MetaCyc_GJPZ_2570_MONOMER, MetaCyc_GJPZ_2698_MONOMER, OCAR_4571, MetaCyc_GJPZ_3371_MONOMER, OCAR_4581, MetaCyc_GJPZ_3361_MONOMER, OCAR_5223, OCAR_4755, MetaCyc_GJPZ_1189_MONOMER, MetaCyc_GJPZ_1295_MONOMER, MetaCyc_GJPZ_1371_MONOMER, MetaCyc_GJPZ_1960_MONOMER, OCAR_4107, OCAR_4991, OCAR_5222, OCAR_7442, OCAR_5939, OCAR_4864, MetaCyc_GJPZ_1327_MONOMER, MetaCyc_GJPZ_3084_MONOMER, OCAR_4865, MetaCyc_GJPZ_3083_MONOMER, OCAR_5440, OCAR_5313, OCAR_7573, OCAR_6946, MetaCyc_GJPZ_1138_MONOMER, OCAR_4079, OCAR_4479, OCAR_5979, OCAR_5980, OCAR_6889, OCAR_7504, OCAR_4287, OCAR_4288, OCAR_4289, OCAR_4290, OCAR_7438, MetaCyc_GJPZ_694_MONOMER, OCAR_4309, MetaCyc_GJPZ_215_MONOMER, OCAR_4337, OCAR_6344, OCAR_4585, OCAR_6281, OCAR_6284, OCAR_6285, OCAR_6286, OCAR_7092, OCAR_5971, OCAR_4277, OCAR_5083, OCAR_6558, OCAR_4582, OCAR_4583, OCAR_5161, OCAR_5288, OCAR_6702, OCAR_6768, OCAR_6769, MetaCyc_GJPZ_2807_MONOMER, MetaCyc_GJPZ_243_MONOMER, MetaCyc_GJPZ_2045_MONOMER